bin8.mdl (vicru93/Community-scale-metabolic-modelling-in-AD): biotin biosynthesis I
Organism: an organism or community that the file does not name
4 reactions and 6 genes.
The model file names no subsystems; reactions are grouped by the subsystem or pathway that their identifiers have in BiGG, VMH, KEGG or MetaCyc, so a group may be only a fragment of its pathway.

reaction | equation | compartment | EC | gene rule | PMID
rxn47768_c0: 3-oxo-glutaryl-[acp] methyl ester synthase | Malonyl-acyl-carrierprotein- + Malonyl-acp-methyl-ester <=> CO2 + ACP + 3-Ketoglutaryl-ACP-methyl-ester | cytosol | - | bin8_IDBA_re-assembly_contigs.fa_assembly.RAST.CDS.353 and bin8_IDBA_re-assembly_contigs.fa_assembly.RAST.CDS.353_mRNA | -
rxn21857_c0: 3-oxo-glutaryl-[acp] methyl ester reductase | NADPH + H+ + 3-Ketoglutaryl-ACP-methyl-ester <=> NADP + 3-Hydroxyglutaryl-ACP-methyl-ester | cytosol | 1.1.1.100 | bin8_IDBA_re-assembly_contigs.fa_assembly.RAST.CDS.354 | -
rxn21861_c0: 3-oxo-pimeloyl-[acp] methyl ester reductase | NADPH + H+ + 3-Ketopimeloyl-ACP-methyl-esters <=> NADP + 3-hydroxypimeloyl-ACP-methyl-esters | cytosol | 1.1.1.100 | (bin8_IDBA_re-assembly_contigs.fa_assembly.RAST.CDS.819 and bin8_IDBA_re-assembly_contigs.fa_assembly.RAST.CDS.819_mRNA) or bin8_IDBA_re-assembly_contigs.fa_assembly.RAST.CDS.354 | -
rxn21863_c0: RXN-11482 | NADPH + H+ + Enoylpimeloyl-ACP-methyl-esters <=> NADP + O-[S-(6-methoxycarbonylhexanoyl)pantetheine-4'-phosphoryl]-L-serine(1-) residue | cytosol | 1.3.1.10 | bin8_IDBA_re-assembly_contigs.fa_assembly.RAST.CDS.602 | -

Genes: bin8_IDBA_re-assembly_contigs.fa_assembly.RAST.CDS.354, bin8_IDBA_re-assembly_contigs.fa_assembly.RAST.CDS.353, bin8_IDBA_re-assembly_contigs.fa_assembly.RAST.CDS.353_mRNA, bin8_IDBA_re-assembly_contigs.fa_assembly.RAST.CDS.819, bin8_IDBA_re-assembly_contigs.fa_assembly.RAST.CDS.819_mRNA, bin8_IDBA_re-assembly_contigs.fa_assembly.RAST.CDS.602